KBase model GCF_000017545.1: Reactions with no subsystem (part 1 of 2)
Organism: Fervidobacterium nodosum Rt17-B1
201 reactions and 157 genes.

1. palmitoyl-lipoteichoic acid synthesis (n=24), linked, glucose substituted, EC 2.4.1.52
   24 UDP-glucose + Palmitoyllipoteichoic acid (n=24), linked, unsubstituted <-> 24 UDP + Palmitoyllipoteichoic acid (n=24), linked, glucose substituted  (cytosol)
   Genes: FNOD_RS05160

2. anteisoheptadecanoyl-lipoteichoic acid synthesis (n=24), linked, N-acetylglucosamine substituted, EC 2.7.8.-
   24 UDP-N-acetylglucosamine + Anteisoheptadecanoyllipoteichoic acid (n=24), linked, unsubstituted <-> 24 UDP + Anteisoheptadecanoyllipoteichoic acid (n=24), linked, N-acetyl-D-glucosamine  (cytosol)
   Genes: FNOD_RS02660 and FNOD_RS01275

3. [Acyl-carrier-protein] acetyltransferase
   CoA + Myristoyl-ACP <-> Myristoyl-CoA + ACP  (cytosol)
   Genes: FNOD_RS03150

4. myristoyl-glycerol-3-phosphate O-acyltransferase, EC 2.3.1.15
   Glycerol-3-phosphate + Myristoyl-CoA -> CoA + 1-tetradecanoyl-sn-glycerol 3-phosphate  (cytosol)
   Genes: FNOD_RS04340 and FNOD_RS04820 and FNOD_RS02825

5. myristoyl-1-acylglycerol-3-phosphate O-acyltransferase, EC 2.3.1.51
   H+ + Myristoyl-CoA + 1-tetradecanoyl-sn-glycerol 3-phosphate -> CoA + 1,2-ditetradecanoyl-sn-glycerol 3-phosphate  (cytosol)
   Genes: FNOD_RS04840

6. stearyl-ACP:[acyl-carrier-protein] transferase, EC 2.3.1.3
   CoA + H+ + Octodecanoyl-ACP <-> strcoa + ACP  (cytosol)
   Genes: FNOD_RS03150

7. stearoyl-1-acylglycerol-3-phosphate O-acyltransferase, EC 2.3.1.51
   H+ + strcoa + 1-octadecanoyl-sn-glycerol 3-phosphate -> CoA + 1,2-dioctadecanoyl-sn-glycerol 3-phosphate  (cytosol)
   Genes: FNOD_RS04840

8. 13-methyl-tetra-decanoyl-ACP:[acyl-carrier-protein] transferase, EC 2.3.1.0
   CoA + 2 H+ + 13-methyl-tetra-decanoyl-ACP <-> fa3coa + ACP  (cytosol)
   Genes: FNOD_RS03150

9. isopentadecanoyl-glycerol-3-phosphate O-acyltransferase, EC 2.3.1.15
   Glycerol-3-phosphate + fa3coa -> CoA + 1-isopentadecanoyl-sn-glycerol 3-phosphate  (cytosol)
   Genes: FNOD_RS04820 and FNOD_RS02825 and FNOD_RS04340

10. isopentadecanoyl-1-acylglycerol-3-phosphate O-acyltransferase, EC 2.3.1.51
   fa3coa + 1-isopentadecanoyl-sn-glycerol 3-phosphate -> CoA + H+ + 1,2-diisopentadecanoyl-sn-glycerol 3-phosphate  (cytosol)
   Genes: FNOD_RS04840

11. isopentadecanoyl-Diacylglycerol kinase, EC 2.7.1.107
   ATP + 1,2-Diisopentadecanoyl-sn-glycerol <-> ADP + 1,2-diisopentadecanoyl-sn-glycerol 3-phosphate  (cytosol)
   Genes: FNOD_RS00255

12. isopentadecanoyl-phosphatidate cytidylyltransferase, EC 2.7.7.41
   CTP + 1,2-diisopentadecanoyl-sn-glycerol 3-phosphate <-> PPi + H+ + CDP-1,2-diisopentadecanoylglycerol  (cytosol)
   Genes: FNOD_RS07820

13. isopentadecanoyl-CDPdiacylglycerol:sn-glycerol-3-phosphate 3-phosphatidyltransferase, EC 2.7.8.5
   Glycerol-3-phosphate + CDP-1,2-diisopentadecanoylglycerol <-> CMP + Diisopentadecanoylphosphatidylglycerophosphate  (cytosol)
   Genes: FNOD_RS06755

14. isopentadecanoyl-Phosphatidylglycerophosphate phosphohydrolase, EC 3.1.3.27
   H2O + Diisopentadecanoylphosphatidylglycerophosphate -> Phosphate + H+ + Diisopentadecanoylphosphatidylglycerol  (cytosol)
   Genes: FNOD_RS01120

15. 2-methylbutanoyl-CoA:[acyl-carrier-protein] transferase, EC 2.3.1.0
   2-Methylbutyryl-CoA + ACP <-> CoA + H+ + 2-methylbutyryl-ACP  (cytosol)
   Genes: FNOD_RS03150

16. 4-methyl-3-oxo-hexanoyl-ACP:malonyl-[acyl-carrier-protein] C-acyltransferase (decarboxylating), EC 2.3.1.0
   Malonyl-acyl-carrierprotein- + 2-methylbutyryl-ACP -> CO2 + ACP + 4-methyl-3-oxo-hexanoyl-ACP  (cytosol)
   Genes: FNOD_RS03165 and FNOD_RS02755

17. 2-methylpropionyl-CoA:[acyl-carrier-protein] transferase, EC 2.3.1.0
   Isobutyryl-CoA + ACP <-> CoA + H+ + isobutyryl-ACP  (cytosol)
   Genes: FNOD_RS03150

18. 2-methylpropionyl-ACP:malonyl-[acyl-carrier-protein] C-acyltransferase (decarboxylating), EC 2.3.1.0
   Malonyl-acyl-carrierprotein- + isobutyryl-ACP -> CO2 + ACP + 4-methyl-3-oxo-pentanoyl-ACP  (cytosol)
   Genes: FNOD_RS03165 and FNOD_RS02755

19. 14-methyl-hexa-decanoyl-ACP:[acyl-carrier-protein] transferase, EC 2.3.1.0
   CoA + 2 H+ + 14-methyl-hexa-decanoyl-ACP <-> fa12coa + ACP  (cytosol)
   Genes: FNOD_RS03150

20. anteisoheptadecanoyl-1-acylglycerol-3-phosphate O-acyltransferase, EC 2.3.1.51
   fa12coa + 1-anteisoheptadecanoyl-sn-glycerol 3-phosphate -> CoA + H+ + 1,2-dianteisoheptadecanoyl-sn-glycerol 3-phosphate  (cytosol)
   Genes: FNOD_RS04840

21. anteisoheptadecanoyl-Diacylglycerol kinase, EC 2.7.1.107
   ATP + 1,2-Dianteisoheptadecanoyl-sn-glycerol <-> ADP + 1,2-dianteisoheptadecanoyl-sn-glycerol 3-phosphate  (cytosol)
   Genes: FNOD_RS00255

22. anteisoheptadecanoyl-phosphatidate cytidylyltransferase, EC 2.7.7.41
   CTP + 1,2-dianteisoheptadecanoyl-sn-glycerol 3-phosphate <-> PPi + H+ + CDP-1,2-dianteisoheptadecanoylglycerol  (cytosol)
   Genes: FNOD_RS07820

23. anteisoheptadecanoyl-CDPdiacylglycerol:sn-glycerol-3-phosphate 3-phosphatidyltransferase, EC 2.7.8.5
   Glycerol-3-phosphate + CDP-1,2-dianteisoheptadecanoylglycerol <-> CMP + Dianteisoheptadecanoylphosphatidylglycerophosphate  (cytosol)
   Genes: FNOD_RS06755

24. anteisoheptadecanoyl-Phosphatidylglycerophosphate phosphohydrolase, EC 3.1.3.27
   H2O + Dianteisoheptadecanoylphosphatidylglycerophosphate -> Phosphate + H+ + Dianteisoheptadecanoylphosphatidylglycerol  (cytosol)
   Genes: FNOD_RS01120

25. anteisoheptadecanoyl-cardiolipin synthase
   2 Dianteisoheptadecanoylphosphatidylglycerol -> Glycerol + Anteisoheptadecanoylcardiolipin (B. subtilis)  (cytosol)

26. GramNegativeBiomass auto biomass
   35.5403 H2O + 40.1102 ATP + 0.00309647 NAD + 0.00309647 NADP + 0.00309647 CoA + 0.00309647 FAD + 0.00309647 Pyridoxal phosphate + 0.00309647 S-Adenosyl-L-methionine + 0.219088 L-Glutamate + 0.00309647 Heme + 0.00309647 Mn2+ + 0.50987 Glycine + 0.00309647 Zn2+ + 0.427934 L-Alanine + 0.135407 GTP + 0.285438 L-Lysine + 0.200831 L-Aspartate + 0.00309647 GSH + 0.00309647 Sulfate + 0.246697 L-Arginine + 0.0841036 CTP + 0.219088 L-Glutamine + 0.179456 L-Serine + 0.00309647 TPP + 0.00309647 Cu2+ + 0.127801 L-Methionine + 0.0908319 UTP + 0.00309647 Ca2+ + 0.0472019 L-Tryptophan + 0.154519 L-Phenylalanine + 0.120677 L-Tyrosine + 0.0761465 L-Cysteine + 0.00309647 Tetrahydrofolate + 0.00309647 Cl- + 0.375389 L-Leucine + 0.0208301 dATP + 0.00309647 Putrescine + 0.0792636 L-Histidine + 0.184355 L-Proline + 0.200831 L-Asparagine + 0.00309647 Co2+ + 0.352233 L-Valine + 0.211073 L-Threonine + 0.00309647 Calomide + 0.00309647 10-Formyltetrahydrofolate + 0.00309647 K+ + 0.00309647 Riboflavin + 0.0112162 dGTP + 0.00309647 Mg + 0.00309647 Spermidine + 0.241799 L-Isoleucine + 0.00309647 5-Methyltetrahydrofolate + 0.0112162 dCTP + 0.0208301 TTP + 0.00309647 Siroheme + 0.0250106 Bactoprenyl diphosphate + 0.00309647 Fe2+ + 0.00309647 fe3 + 0.00309647 ACP + 0.00309647 2-Demethylmenaquinone 8 + 0.0250106 core oligosaccharide lipid A + 0.00309647 Menaquinone 8 + 0.010648 phosphatidylethanolamine dioctadecanoyl + 0.010648 Phosphatidylglycerol dioctadecanoyl + 0.00309647 Ubiquinone-8 + 0.0250106 Peptidoglycan polymer (n subunits) + 0.010648 Diisoheptadecanoylphosphatidylethanolamine + 0.010648 Dianteisoheptadecanoylphosphatidylethanolamine + 0.010648 Diisoheptadecanoylphosphatidylglycerol + 0.010648 Dianteisoheptadecanoylphosphatidylglycerol + 0.010648 Stearoylcardiolipin (B. subtilis) + 0.010648 Isoheptadecanoylcardiolipin (B. subtilis) + 0.010648 Anteisoheptadecanoylcardiolipin (B. subtilis) + Protein biosynthesis + DNA replication + RNA transcription -> 40 ADP + 39.9969 Phosphate + 0.484611 PPi + 40 H+ + 0.00309647 Dimethylbenzimidazole + 0.00309647 Cobinamide + Biomass + 0.00309647 apo-ACP + 0.0250106 Peptidoglycan polymer (n-1 subunits)  (cytosol)

27. Peptidoglycan subunit synthesis
   Undecaprenyl-diphospho-N-acetylmuramoyl--N-acetylglucosamine-L-ala-D-glu-meso-2-6-diaminopimeloyl-D-ala-D-ala + Peptidoglycan polymer (n-1 subunits) <-> Bactoprenyl diphosphate + Peptidoglycan polymer (n subunits)  (cytosol)
   Genes: FNOD_RS00230

28. anteisoheptadecanoyl-CDPdiacylglycerol-serine O-phosphatidyltransferase, EC 2.7.8.8
   L-Serine + CDP-1,2-dianteisoheptadecanoylglycerol -> CMP + 2 H+ + Dianteisoheptadecanoylphosphatidylserine  (cytosol)

29. anteisoheptadecanoyl-phosphatidylserine decarboxylase, EC 4.1.1.65
   2 H+ + Dianteisoheptadecanoylphosphatidylserine -> CO2 + Dianteisoheptadecanoylphosphatidylethanolamine  (cytosol)

30. anteisoheptadecanoyl-glycerol-3-phosphate O-acyltransferase, EC 2.3.1.15
   Glycerol-3-phosphate + fa12coa -> CoA + 1-anteisoheptadecanoyl-sn-glycerol 3-phosphate  (cytosol)
   Genes: FNOD_RS02825 and FNOD_RS04820 and FNOD_RS04340

31. 12-methyl-tetra-decanoyl-ACP:[acyl-carrier-protein] transferase, EC 2.3.1.0
   CoA + 2 H+ + 12-methyl-tetra-decanoyl-ACP <-> fa4coa + ACP  (cytosol)
   Genes: FNOD_RS03150

32. anteisopentadecanoyl-glycerol-3-phosphate O-acyltransferase, EC 2.3.1.15
   Glycerol-3-phosphate + fa4coa -> CoA + 1-anteisopentadecanoyl-sn-glycerol 3-phosphate  (cytosol)
   Genes: FNOD_RS04820 and FNOD_RS02825 and FNOD_RS04340

33. anteisopentadecanoyl-1-acylglycerol-3-phosphate O-acyltransferase, EC 2.3.1.51
   fa4coa + 1-anteisopentadecanoyl-sn-glycerol 3-phosphate -> CoA + H+ + 1,2-dianteisopentadecanoyl-sn-glycerol 3-phosphate  (cytosol)
   Genes: FNOD_RS04840

34. anteisopentadecanoyl-phosphatidate cytidylyltransferase, EC 2.7.7.41
   CTP + 1,2-dianteisopentadecanoyl-sn-glycerol 3-phosphate <-> PPi + H+ + CDP-1,2-dianteisopentadecanoylglycerol  (cytosol)
   Genes: FNOD_RS07820

35. anteisopentadecanoyl-CDPdiacylglycerol:sn-glycerol-3-phosphate 3-phosphatidyltransferase, EC 2.7.8.5
   Glycerol-3-phosphate + CDP-1,2-dianteisopentadecanoylglycerol <-> CMP + Dianteisopentadecanoylphosphatidylglycerophosphate  (cytosol)
   Genes: FNOD_RS06755

36. anteisopentadecanoyl-Phosphatidylglycerophosphate phosphohydrolase, EC 3.1.3.27
   H2O + Dianteisopentadecanoylphosphatidylglycerophosphate -> Phosphate + H+ + Dianteisopentadecanoylphosphatidylglycerol  (cytosol)
   Genes: FNOD_RS01120

37. anteisopentadecanoyl-Diacylglycerol kinase, EC 2.7.1.107
   ATP + 1,2-Dianteisopentadecanoyl-sn-glycerol <-> ADP + 1,2-dianteisopentadecanoyl-sn-glycerol 3-phosphate  (cytosol)
   Genes: FNOD_RS00255

38. 12-methyl-tridecanoyl-ACP:[acyl-carrier-protein] transferase, EC 2.3.1.0
   CoA + 2 H+ + 12-methyl-tridecanoyl-ACP <-> fa1coa + ACP  (cytosol)
   Genes: FNOD_RS03150

39. isotetradecanoyl-1-acylglycerol-3-phosphate O-acyltransferase, EC 2.3.1.51
   fa1coa + 1-isotetradecanoyl-sn-glycerol 3-phosphate -> CoA + H+ + 1,2-diisotetradecanoyl-sn-glycerol 3-phosphate  (cytosol)
   Genes: FNOD_RS04840

40. isotetradecanoyl-phosphatidate cytidylyltransferase, EC 2.7.7.41
   CTP + 1,2-diisotetradecanoyl-sn-glycerol 3-phosphate <-> PPi + H+ + CDP-1,2-diisotetradecanoylglycerol  (cytosol)
   Genes: FNOD_RS07820

41. isotetradecanoyl-CDPdiacylglycerol:sn-glycerol-3-phosphate 3-phosphatidyltransferase, EC 2.7.8.5
   Glycerol-3-phosphate + CDP-1,2-diisotetradecanoylglycerol <-> CMP + Diisotetradecanoylphosphatidylglycerophosphate  (cytosol)
   Genes: FNOD_RS06755

42. isotetradecanoyl-Phosphatidylglycerophosphate phosphohydrolase, EC 3.1.3.27
   H2O + Diisotetradecanoylphosphatidylglycerophosphate -> Phosphate + H+ + Diisotetradecanoylphosphatidylglycerol  (cytosol)
   Genes: FNOD_RS01120

43. isotetradecanoyl-Diacylglycerol kinase, EC 2.7.1.107
   ATP + 1,2-Diisotetradecanoyl-sn-glycerol <-> ADP + 1,2-diisotetradecanoyl-sn-glycerol 3-phosphate  (cytosol)
   Genes: FNOD_RS00255

44. isotetradecanoyl-glycerol-3-phosphate O-acyltransferase, EC 2.3.1.15
   Glycerol-3-phosphate + fa1coa -> CoA + 1-isotetradecanoyl-sn-glycerol 3-phosphate  (cytosol)
   Genes: FNOD_RS04340 and FNOD_RS04820 and FNOD_RS02825

45. 15-methyl-hexa-decanoyl-ACP:[acyl-carrier-protein] transferase, EC 2.3.1.0
   CoA + 2 H+ + 15-methyl-hexa-decanoyl-ACP <-> fa11coa + ACP  (cytosol)
   Genes: FNOD_RS03150

46. isoheptadecanoyl-glycerol-3-phosphate O-acyltransferase, EC 2.3.1.15
   Glycerol-3-phosphate + fa11coa -> CoA + 1-isoheptadecanoyl-sn-glycerol 3-phosphate  (cytosol)
   Genes: FNOD_RS02825 and FNOD_RS04820 and FNOD_RS04340

47. isoheptadecanoyl-1-acylglycerol-3-phosphate O-acyltransferase, EC 2.3.1.51
   fa11coa + 1-isoheptadecanoyl-sn-glycerol 3-phosphate -> CoA + H+ + 1,2-diisoheptadecanoyl-sn-glycerol 3-phosphate  (cytosol)
   Genes: FNOD_RS04840

48. isoheptadecanoyl-Diacylglycerol kinase, EC 2.7.1.107
   ATP + 1,2-Diisoheptadecanoyl-sn-glycerol <-> ADP + 1,2-diisoheptadecanoyl-sn-glycerol 3-phosphate  (cytosol)
   Genes: FNOD_RS00255

49. isoheptadecanoyl-phosphatidate cytidylyltransferase, EC 2.7.7.41
   CTP + 1,2-diisoheptadecanoyl-sn-glycerol 3-phosphate <-> PPi + H+ + CDP-1,2-diisoheptadecanoylglycerol  (cytosol)
   Genes: FNOD_RS07820

50. isoheptadecanoyl-CDPdiacylglycerol:sn-glycerol-3-phosphate 3-phosphatidyltransferase, EC 2.7.8.5
   Glycerol-3-phosphate + CDP-1,2-diisoheptadecanoylglycerol <-> CMP + Diisoheptadecanoylphosphatidylglycerophosphate  (cytosol)
   Genes: FNOD_RS06755

51. isoheptadecanoyl-Phosphatidylglycerophosphate phosphohydrolase, EC 3.1.3.27
   H2O + Diisoheptadecanoylphosphatidylglycerophosphate -> Phosphate + H+ + Diisoheptadecanoylphosphatidylglycerol  (cytosol)
   Genes: FNOD_RS01120

52. isoheptadecanoyl-cardiolipin synthase
   2 Diisoheptadecanoylphosphatidylglycerol -> Glycerol + Isoheptadecanoylcardiolipin (B. subtilis)  (cytosol)

53. isoheptadecanoyl-CDPdiacylglycerol-serine O-phosphatidyltransferase, EC 2.7.8.8
   L-Serine + CDP-1,2-diisoheptadecanoylglycerol -> CMP + 2 H+ + Diisoheptadecanoylphosphatidylserine  (cytosol)

54. isoheptadecanoyl-phosphatidylserine decarboxylase, EC 4.1.1.65
   2 H+ + Diisoheptadecanoylphosphatidylserine -> CO2 + Diisoheptadecanoylphosphatidylethanolamine  (cytosol)

55. 14-methyl-pentadecanoyl-ACP:[acyl-carrier-protein] transferase, EC 2.3.1.0
   CoA + 2 H+ + 14-methyl-pentadecanoyl-ACP <-> fa6coa + ACP  (cytosol)
   Genes: FNOD_RS03150

56. isohexadecanoyl-1-acylglycerol-3-phosphate O-acyltransferase, EC 2.3.1.51
   fa6coa + 1-isohexadecanoyl-sn-glycerol 3-phosphate -> CoA + H+ + 1,2-diisohexadecanoyl-sn-glycerol 3-phosphate  (cytosol)
   Genes: FNOD_RS04840

57. isohexadecanoyl-phosphatidate cytidylyltransferase, EC 2.7.7.41
   CTP + 1,2-diisohexadecanoyl-sn-glycerol 3-phosphate <-> PPi + H+ + CDP-1,2-diisohexadecanoylglycerol  (cytosol)
   Genes: FNOD_RS07820

58. isohexadecanoyl-CDPdiacylglycerol:sn-glycerol-3-phosphate 3-phosphatidyltransferase, EC 2.7.8.5
   Glycerol-3-phosphate + CDP-1,2-diisohexadecanoylglycerol <-> CMP + Diisohexadecanoylphosphatidylglycerophosphate  (cytosol)
   Genes: FNOD_RS06755

59. isohexadecanoyl-Phosphatidylglycerophosphate phosphohydrolase, EC 3.1.3.27
   H2O + Diisohexadecanoylphosphatidylglycerophosphate -> Phosphate + H+ + Diisohexadecanoylphosphatidylglycerol  (cytosol)
   Genes: FNOD_RS01120

60. isohexadecanoyl-Diacylglycerol kinase, EC 2.7.1.107
   ATP + 1,2-Diisohexadecanoyl-sn-glycerol <-> ADP + 1,2-diisohexadecanoyl-sn-glycerol 3-phosphate  (cytosol)
   Genes: FNOD_RS00255

61. isohexadecanoyl-glycerol-3-phosphate O-acyltransferase, EC 2.3.1.15
   Glycerol-3-phosphate + fa6coa -> CoA + 1-isohexadecanoyl-sn-glycerol 3-phosphate  (cytosol)
   Genes: FNOD_RS04820 and FNOD_RS02825 and FNOD_RS04340

62. 3-methylbutanoyl-CoA:[acyl-carrier-protein] transferase, EC 2.3.1.0
   Isovaleryl-CoA + ACP <-> CoA + H+ + isovaleryl-ACP  (cytosol)
   Genes: FNOD_RS03150

63. 3-methylbutanoyl-ACP:malonyl-[acyl-carrier-protein] C-acyltransferase (decarboxylating), EC 2.3.1.0
   Malonyl-acyl-carrierprotein- + isovaleryl-ACP -> CO2 + ACP + 5-methyl-3-oxo-hexanoyl-ACP  (cytosol)
   Genes: FNOD_RS03165 and FNOD_RS02755

64. 5-methyl-3-oxo-hexanoyl-ACP:NADP+ oxidoreductase, EC 1.1.1.0
   NADPH + H+ + 5-methyl-3-oxo-hexanoyl-ACP <-> NADP + 5-methyl-3-hydroxy-hexanoyl-ACP  (cytosol)
   Genes: FNOD_RS03140

65. 5-methyl-3-hydroxy-hexanoyl-ACP hydro-lyase, EC 4.2.1.0
   5-methyl-3-hydroxy-hexanoyl-ACP -> H2O + 5-methyl-trans-hex-2-enoyl-ACP  (cytosol)

66. 5-methyl-trans-hex-2-enoyl-ACP:NAD+ oxidoreductase (A-specific), EC 1.3.1.0
   NADH + H+ + 5-methyl-trans-hex-2-enoyl-ACP -> NAD + 5-methyl-hexanoyl-ACP  (cytosol)

67. 5-methyl-hexanoyl-ACP:malonyl-[acyl-carrier-protein] C-acyltransferase (decarboxylating), EC 2.3.1.0
   Malonyl-acyl-carrierprotein- + 5-methyl-hexanoyl-ACP -> CO2 + ACP + 7-methyl-3-oxo-octanoyl-ACP  (cytosol)
   Genes: FNOD_RS03165 and FNOD_RS02755

68. 7-methyl-3-oxo-octanoyl-ACP:NADP+ oxidoreductase, EC 1.1.1.0
   NADPH + H+ + 7-methyl-3-oxo-octanoyl-ACP <-> NADP + 7-methyl-3-hydroxy-octanoyl-ACP  (cytosol)
   Genes: FNOD_RS03140

69. 7-methyl-3-hydroxy-octanoyl-ACP hydro-lyase, EC 4.2.1.0
   7-methyl-3-hydroxy-octanoyl-ACP -> H2O + 7-methyl-trans-oct-2-enoyl-ACP  (cytosol)

70. 7-methyl-trans-oct-2-enoyl-ACP:NAD+ oxidoreductase (A-specific), EC 1.3.1.0
   NADH + H+ + 7-methyl-trans-oct-2-enoyl-ACP -> NAD + 7-methyl-octanoyl-ACP  (cytosol)

71. 7-methyl-octanoyl-ACP:malonyl-[acyl-carrier-protein] C-acyltransferase (decarboxylating), EC 2.3.1.0
   Malonyl-acyl-carrierprotein- + 7-methyl-octanoyl-ACP -> CO2 + ACP + 9-methyl-3-oxo-decanoyl-ACP  (cytosol)
   Genes: FNOD_RS03165 and FNOD_RS02755

72. 9-methyl-3-oxo-decanoyl-ACP:NADP+ oxidoreductase, EC 1.1.1.0
   NADPH + H+ + 9-methyl-3-oxo-decanoyl-ACP <-> NADP + 9-methyl-3-hydroxy-decanoyl-ACP  (cytosol)
   Genes: FNOD_RS03140

73. 9-methyl-3-hydroxy-decanoyl-ACP hydro-lyase, EC 4.2.1.0
   9-methyl-3-hydroxy-decanoyl-ACP -> H2O + 9-methyl-trans-dec-2-enoyl-ACP  (cytosol)

74. 9-methyl-trans-dec-2-enoyl-ACP:NAD+ oxidoreductase (A-specific), EC 1.3.1.0
   NADH + H+ + 9-methyl-trans-dec-2-enoyl-ACP -> NAD + 9-methyl-decanoyl-ACP  (cytosol)

75. 9-methyl-decanoyl-ACP:malonyl-[acyl-carrier-protein] C-acyltransferase (decarboxylating), EC 2.3.1.0
   Malonyl-acyl-carrierprotein- + 9-methyl-decanoyl-ACP -> CO2 + ACP + 11-methyl-3-oxo-dodecanoyl-ACP  (cytosol)
   Genes: FNOD_RS03165 and FNOD_RS02755

76. 11-methyl-3-oxo-dodecanoyl-ACP:NADP+ oxidoreductase, EC 1.1.1.0
   NADPH + H+ + 11-methyl-3-oxo-dodecanoyl-ACP <-> NADP + 11-methyl-3-hydroxy-dodecanoyl-ACP  (cytosol)
   Genes: FNOD_RS03140

77. 11-methyl-3-hydroxy-dodecanoyl-ACP hydro-lyase, EC 4.2.1.0
   11-methyl-3-hydroxy-dodecanoyl-ACP -> H2O + 11-methyl-trans-dodec-2-enoyl-ACP  (cytosol)

78. 11-methyl-trans-dodec-2-enoyl-ACP:NAD+ oxidoreductase (A-specific), EC 1.3.1.0
   NADH + H+ + 11-methyl-trans-dodec-2-enoyl-ACP -> NAD + 11-methyl-dodecanoyl-ACP  (cytosol)

79. 11-methyl-dodecanoyl-ACP:malonyl-[acyl-carrier-protein] C-acyltransferase (decarboxylating), EC 2.3.1.0
   Malonyl-acyl-carrierprotein- + 11-methyl-dodecanoyl-ACP -> CO2 + ACP + 13-methyl-3-oxo-tetra-decanoyl-ACP  (cytosol)
   Genes: FNOD_RS03165 and FNOD_RS02755

80. 13-methyl-3-oxo-tetra-decanoyl-ACP:NADP+ oxidoreductase, EC 1.1.1.0
   NADPH + H+ + 13-methyl-3-oxo-tetra-decanoyl-ACP <-> NADP + 13-methyl-3-hydroxy-tetra-decanoyl-ACP  (cytosol)
   Genes: FNOD_RS03140

81. 13-methyl-3-hydroxy-tetra-decanoyl-ACP hydro-lyase, EC 4.2.1.0
   13-methyl-3-hydroxy-tetra-decanoyl-ACP -> H2O + 13-methyl-trans-tetra-dec-2-enoyl-ACP  (cytosol)

82. 13-methyl-trans-tetra-dec-2-enoyl-ACP:NAD+ oxidoreductase (A-specific), EC 1.3.1.0
   NADH + H+ + 13-methyl-trans-tetra-dec-2-enoyl-ACP -> NAD + 13-methyl-tetra-decanoyl-ACP  (cytosol)

83. 13-methyl-tetra-decanoyl-ACP:malonyl-[acyl-carrier-protein] C-acyltransferase (decarboxylating), EC 2.3.1.0
   Malonyl-acyl-carrierprotein- + 13-methyl-tetra-decanoyl-ACP -> CO2 + ACP + 15-methyl-3-oxo-hexa-decanoyl-ACP  (cytosol)
   Genes: FNOD_RS03165 and FNOD_RS02755

84. 15-methyl-3-oxo-hexa-decanoyl-ACP:NADP+ oxidoreductase, EC 1.1.1.0
   NADPH + H+ + 15-methyl-3-oxo-hexa-decanoyl-ACP <-> NADP + 15-methyl-3-hydroxy-hexa-decanoyl-ACP  (cytosol)
   Genes: FNOD_RS03140

85. 15-methyl-3-hydroxy-hexa-decanoyl-ACP hydro-lyase, EC 4.2.1.0
   15-methyl-3-hydroxy-hexa-decanoyl-ACP -> H2O + 15-methyl-trans-hexa-dec-2-enoyl-ACP  (cytosol)

86. 15-methyl-trans-hexa-dec-2-enoyl-ACP:NAD+ oxidoreductase (A-specific), EC 1.3.1.0
   NADH + H+ + 15-methyl-trans-hexa-dec-2-enoyl-ACP -> NAD + 15-methyl-hexa-decanoyl-ACP  (cytosol)

87. 4-methyl-3-oxo-pentanoyl-ACP:NADP+ oxidoreductase, EC 1.1.1.0
   NADPH + H+ + 4-methyl-3-oxo-pentanoyl-ACP <-> NADP + 4-methyl-3-hydroxy-pentanoyl-ACP  (cytosol)
   Genes: FNOD_RS03140

88. 4-methyl-3-oxo-hexanoyl-ACP:NADP+ oxidoreductase, EC 1.1.1.0
   NADPH + H+ + 4-methyl-3-oxo-hexanoyl-ACP <-> NADP + 4-methyl-3-hydroxy-hexanoyl-ACP  (cytosol)
   Genes: FNOD_RS03140

89. 4-methyl-3-hydroxy-hexanoyl-ACP hydro-lyase, EC 4.2.1.0
   4-methyl-3-hydroxy-hexanoyl-ACP -> H2O + 4-methyl-trans-hex-2-enoyl-ACP  (cytosol)

90. 4-methyl-trans-hex-2-enoyl-ACP:NAD+ oxidoreductase (A-specific), EC 1.3.1.0
   NADH + H+ + 4-methyl-trans-hex-2-enoyl-ACP -> NAD + 4-methyl-hexanoyl-ACP  (cytosol)

91. 4-methyl-hexanoyl-ACP:malonyl-[acyl-carrier-protein] C-acyltransferase (decarboxylating), EC 2.3.1.0
   Malonyl-acyl-carrierprotein- + 4-methyl-hexanoyl-ACP -> CO2 + ACP + 6-methyl-3-oxo-octanoyl-ACP  (cytosol)
   Genes: FNOD_RS03165 and FNOD_RS02755

92. 6-methyl-3-oxo-octanoyl-ACP:NADP+ oxidoreductase, EC 1.1.1.0
   NADPH + H+ + 6-methyl-3-oxo-octanoyl-ACP <-> NADP + 6-methyl-3-hydroxy-octanoyl-ACP  (cytosol)
   Genes: FNOD_RS03140

93. 6-methyl-3-hydroxy-octanoyl-ACP hydro-lyase, EC 4.2.1.0
   6-methyl-3-hydroxy-octanoyl-ACP -> H2O + 6-methyl-trans-oct-2-enoyl-ACP  (cytosol)

94. 6-methyl-trans-oct-2-enoyl-ACP:NAD+ oxidoreductase (A-specific), EC 1.3.1.0
   NADH + H+ + 6-methyl-trans-oct-2-enoyl-ACP -> NAD + 6-methyl-octanoyl-ACP  (cytosol)

95. 6-methyl-octanoyl-ACP:malonyl-[acyl-carrier-protein] C-acyltransferase (decarboxylating), EC 2.3.1.0
   Malonyl-acyl-carrierprotein- + 6-methyl-octanoyl-ACP -> CO2 + ACP + 8-methyl-3-oxo-decanoyl-ACP  (cytosol)
   Genes: FNOD_RS03165 and FNOD_RS02755

96. 8-methyl-3-oxo-decanoyl-ACP:NADP+ oxidoreductase, EC 1.1.1.0
   NADPH + H+ + 8-methyl-3-oxo-decanoyl-ACP <-> NADP + 8-methyl-3-hydroxy-decanoyl-ACP  (cytosol)
   Genes: FNOD_RS03140

97. 8-methyl-3-hydroxy-decanoyl-ACP hydro-lyase, EC 4.2.1.0
   8-methyl-3-hydroxy-decanoyl-ACP -> H2O + 8-methyl-trans-dec-2-enoyl-ACP  (cytosol)